# Nucleotide metabolism - Enterobacter roggenkampii DSM 16690
KEGG pathway ern01232
Organism: Enterobacter roggenkampii DSM 16690 (Prokaryotes > Bacteria > Enterobacteria > Enterobacter)
Genes are placed on KEGG's reference pathway by orthology. The organism may not use every step.
Class: Pathway map

[Deoxyribonucleotide biosynthesis, ADP/GDP/CDP/UDP => dATP/dGTP/dCTP/dUTP (module M00053, complete in this genome)]
Step 1: ADP => dADP. dADP + Thioredoxin disulfide + H2O <=> Thioredoxin + ADP (R02017, EC 1.17.4.1). Catalysed by ribonucleoside-diphosphate reductase alpha chain: BFV67_15185, BFV67_17090; ribonucleoside-diphosphate reductase beta chain: BFV67_15190, BFV67_17095.
Step 2: dADP <=> dATP. ATP + dADP <=> ADP + dATP (R01137, EC 2.7.4.6). Catalysed by nucleoside-diphosphate kinase: BFV67_16350.
Step 3: New starting compound: GDP => dGDP. dGDP + Thioredoxin disulfide + H2O <=> GDP + Thioredoxin (R02019, EC 1.17.4.1). Catalysed by ribonucleoside-diphosphate reductase alpha chain: BFV67_15185, BFV67_17090; ribonucleoside-diphosphate reductase beta chain: BFV67_15190, BFV67_17095.
Step 4: dGDP <=> dGTP. ATP + dGDP <=> ADP + dGTP (R01857, EC 2.7.4.6). Catalysed by nucleoside-diphosphate kinase: BFV67_16350.
Step 5: New starting compound: CDP => dCDP. dCDP + Thioredoxin disulfide + H2O <=> Thioredoxin + CDP (R02024, EC 1.17.4.1). Catalysed by ribonucleoside-diphosphate reductase alpha chain: BFV67_15185, BFV67_17090; ribonucleoside-diphosphate reductase beta chain: BFV67_15190, BFV67_17095.
Step 6: dCDP <=> dCTP. ATP + dCDP <=> ADP + dCTP (R02326, EC 2.7.4.6). Catalysed by nucleoside-diphosphate kinase: BFV67_16350.
Step 7: New starting compound: UDP <=> dUDP. dUDP + Thioredoxin disulfide + H2O <=> Thioredoxin + UDP (R02018, EC 1.17.4.1). Catalysed by ribonucleoside-diphosphate reductase alpha chain: BFV67_15185, BFV67_17090; ribonucleoside-diphosphate reductase beta chain: BFV67_15190, BFV67_17095.
Step 8: dUDP <=> dUTP. ATP + dUDP <=> ADP + dUTP (R02331, EC 2.7.4.6). Catalysed by nucleoside-diphosphate kinase: BFV67_16350.

[Pyrimidine deoxyribonucleotide biosynthesis, UDP => dTTP (module M00938, complete in this genome)]
Step 1: UDP <=> dUDP. Reaction R02018 (BFV67_15185, BFV67_17090, BFV67_15190, BFV67_17095), as in step 7 of module M00053.
Step 2: dUDP <=> dUTP. Reaction R02331 (BFV67_16350), as in step 8 of module M00053.
Step 3: dUTP => dUMP. dUTP + H2O <=> dUMP + Diphosphate (R02100, EC 3.6.1.23). Catalysed by dUTP diphosphatase: BFV67_00455.
Step 4: dUMP => dTMP. dUMP + 5,10-Methylenetetrahydrofolate <=> Dihydrofolate + dTMP (R02101, EC 2.1.1.45). Catalysed by thymidylate synthase: BFV67_17780.
Step 5: dTMP => dTDP. ATP + dTMP <=> ADP + dTDP (R02094, EC 2.7.4.9). Catalysed by dTMP kinase: BFV67_08155.
Step 6: dTDP <=> dTTP. ATP + dTDP <=> ADP + dTTP (R02093, EC 2.7.4.6). Catalysed by nucleoside-diphosphate kinase: BFV67_16350.

[Guanine ribonucleotide biosynthesis, IMP => GDP,GTP (module M00050, complete in this genome)]
Step 1: IMP => Xanthosine 5'-phosphate. IMP + NAD+ + H2O <=> Xanthosine 5'-phosphate + NADH + H+ (R01130, EC 1.1.1.205). Catalysed by IMP dehydrogenase: BFV67_16280.
Step 2: Xanthosine 5'-phosphate => GMP. ATP + Xanthosine 5'-phosphate + Ammonia <=> AMP + Diphosphate + GMP (R01230, EC 6.3.5.2). Catalysed by GMP synthase (glutamine-hydrolysing): BFV67_14585, BFV67_16275. Alternatively: ATP + Xanthosine 5'-phosphate + L-Glutamine + H2O <=> AMP + Diphosphate + GMP + L-Glutamate (R01231, EC 6.3.5.2). Catalysed by GMP synthase (glutamine-hydrolysing): BFV67_14585, BFV67_16275.
Step 3: GMP <=> GDP. ATP + GMP <=> ADP + GDP (R00332, EC 2.7.4.8). Catalysed by guanylate kinase: BFV67_00415.
Step 4: GDP <=> GTP. ATP + GDP <=> ADP + GTP (R00330, EC 2.7.4.6). Catalysed by nucleoside-diphosphate kinase: BFV67_16350.

[Pyrimidine ribonucleotide biosynthesis, UMP => UDP/UTP,CDP/CTP (module M00052, complete in this genome)]
Step 1: UMP <=> UDP. ATP + UMP <=> ADP + UDP (R00158, EC 2.7.4.22). Catalysed by uridylate kinase: BFV67_03865.
Step 2: UDP <=> UTP. ATP + UDP <=> ADP + UTP (R00156, EC 2.7.4.6). Catalysed by nucleoside-diphosphate kinase: BFV67_16350.
Step 3: UTP => CTP. ATP + UTP + Ammonia <=> ADP + Orthophosphate + CTP (R00571, EC 6.3.4.2). Catalysed by CTP synthase: BFV67_17585. Alternatively: ATP + UTP + L-Glutamine + H2O <=> ADP + Orthophosphate + CTP + L-Glutamate (R00573, EC 6.3.4.2). Catalysed by CTP synthase: BFV67_17585.
Step 4: CTP <=> CDP. ATP + CDP <=> ADP + CTP (R00570, EC 2.7.4.6). Catalysed by nucleoside-diphosphate kinase: BFV67_16350.

[Adenine ribonucleotide biosynthesis, IMP => ADP,ATP (module M00049, complete in this genome)]
Step 1: IMP => N6-(1,2-Dicarboxyethyl)-AMP. GTP + IMP + L-Aspartate <=> GDP + Orthophosphate + N6-(1,2-Dicarboxyethyl)-AMP (R01135, EC 6.3.4.4). Catalysed by adenylosuccinate synthase: BFV67_02080.
Step 2: N6-(1,2-Dicarboxyethyl)-AMP => AMP. N6-(1,2-Dicarboxyethyl)-AMP <=> Fumarate + AMP (R01083, EC 4.3.2.2). Catalysed by adenylosuccinate lyase: BFV67_08325.
Step 3: AMP <=> ADP. ATP + AMP <=> 2 ADP (R00127, EC 2.7.4.3). Catalysed by adenylate kinase: BFV67_04945.
Step 4: ADP <=> ATP. ATP + NDP <=> ADP + Nucleoside triphosphate (R00331, EC 2.7.4.6). Catalysed by nucleoside-diphosphate kinase: BFV67_16350.

[Adenine ribonucleotide degradation, AMP => Urate (module M00958, partly present)]
Step 1: AMP => IMP. Reaction R00181. No gene is listed for this step.
Step 2: IMP => Inosine. IMP + H2O <=> Inosine + Orthophosphate (R01126, EC 3.1.3.5, 3.1.3.-). Catalysed by 5'-nucleotidase: BFV67_05870; 5'/3'-nucleotidase: BFV67_17475; 5'-nucleotidase / UDP-sugar diphosphatase: ushA (BFV67_04970); GMP/IMP 5'-nucleotidase: BFV67_20490.
Step 3: From the substrate of step 1: AMP => Adenosine. AMP + H2O <=> Adenosine + Orthophosphate (R00183, EC 3.1.3.5). Catalysed by 5'-nucleotidase: BFV67_05870; 5'/3'-nucleotidase: BFV67_17475; 5'-nucleotidase / UDP-sugar diphosphatase: ushA.
Step 4: Adenosine => Inosine. Adenosine + H2O <=> Inosine + Ammonia (R01560, EC 3.5.4.4). Catalysed by adenosine deaminase: BFV67_09220; purine-nucleoside/S-methyl-5'-thioadenosine phosphorylase / adenosine deaminase: BFV67_16705.
Step 5: Inosine <=> Hypoxanthine. Inosine + Orthophosphate <=> Hypoxanthine + alpha-D-Ribose 1-phosphate (R01863, EC 2.4.2.1). Catalysed by purine-nucleoside phosphorylase: BFV67_03070; purine-nucleoside/S-methyl-5'-thioadenosine phosphorylase / adenosine deaminase: BFV67_16705; purine/pyrimidine-nucleoside phosphorylase: BFV67_04465.
Step 6: Hypoxanthine => Xanthine. Reaction R01768 or R01769. No gene is listed for this step.
Step 7: Xanthine => Urate. Reaction R02103 or R02107. No gene is listed for this step.

[Guanine ribonucleotide degradation, GMP => Urate (module M00959, partly present)]
Step 1: GMP => Guanosine. GMP + H2O <=> Guanosine + Orthophosphate (R01227, EC 3.1.3.5, 3.1.3.-). Catalysed by 5'-nucleotidase: BFV67_05870; 5'/3'-nucleotidase: BFV67_17475; 5'-nucleotidase / UDP-sugar diphosphatase: ushA; GMP/IMP 5'-nucleotidase: BFV67_20490.
Step 2: Guanosine <=> Guanine. Guanosine + Orthophosphate <=> Guanine + alpha-D-Ribose 1-phosphate (R02147, EC 2.4.2.1). Catalysed by purine-nucleoside phosphorylase: BFV67_03070; purine-nucleoside/S-methyl-5'-thioadenosine phosphorylase / adenosine deaminase: BFV67_16705; purine/pyrimidine-nucleoside phosphorylase: BFV67_04465.
Step 3: Guanine => Xanthine. Guanine + H2O <=> Xanthine + Ammonia (R01676, EC 3.5.4.3). Catalysed by guanine deaminase: BFV67_07590.
Step 4: Xanthine => Urate. Reaction R02103 or R02107. No gene is listed for this step.

[Further reactions]
* AMP => Adenine. AMP + H2O <=> Adenine + D-Ribose 5-phosphate (R00182, EC 3.2.2.4). Catalysed by AMP nucleosidase: BFV67_13995; pyrimidine/purine-5'-nucleotide nucleosidase: BFV67_17655.
* Adenine <=> AMP. AMP + Diphosphate <=> Adenine + 5-Phospho-alpha-D-ribose 1-diphosphate (R00190, EC 2.4.2.7). Catalysed by adenine phosphoribosyltransferase: BFV67_04920.
* Hypoxanthine => IMP. IMP + Diphosphate <=> Hypoxanthine + 5-Phospho-alpha-D-ribose 1-diphosphate (R01132, EC 2.4.2.8). Catalysed by hypoxanthine phosphoribosyltransferase: BFV67_03685.
* GMP => IMP. IMP + Ammonia + NADP+ <=> GMP + NADPH + H+ (R01134, EC 1.7.1.7). Catalysed by GMP reductase: BFV67_03565.
* dGTP => Deoxyguanosine. dGTP + H2O <=> Deoxyguanosine + Triphosphate (R01856, EC 3.1.5.1). Catalysed by dGTPase: BFV67_03820.
* dGMP => Deoxyguanosine. dGMP + H2O <=> Deoxyguanosine + Orthophosphate (R01968, EC 3.1.3.5, 3.1.3.89). Catalysed by 5'-nucleotidase: BFV67_05870; 5'/3'-nucleotidase: BFV67_17475; 5'-nucleotidase: BFV67_15055; 5'-deoxynucleotidase: BFV67_15360; 5'-nucleotidase / UDP-sugar diphosphatase: ushA.
* Deoxyguanosine <=> Guanine. Deoxyguanosine + Orthophosphate <=> Guanine + 2-Deoxy-D-ribose 1-phosphate (R01969, EC 2.4.2.1). Catalysed by purine-nucleoside phosphorylase: BFV67_03070.
* Guanine => GMP. GMP + Diphosphate <=> Guanine + 5-Phospho-alpha-D-ribose 1-diphosphate (R01229, EC 2.4.2.22, 2.4.2.8). Catalysed by hypoxanthine phosphoribosyltransferase: BFV67_03685; xanthine phosphoribosyltransferase: BFV67_04205.
* dGMP <=> dGDP. ATP + dGMP <=> ADP + dGDP (R02090, EC 2.7.4.8). Catalysed by guanylate kinase: BFV67_00415.
* CMP => Cytosine. CMP + H2O <=> Cytosine + D-Ribose 5-phosphate (R00510, EC 3.2.2.10). Catalysed by pyrimidine/purine-5'-nucleotide nucleosidase: BFV67_17655.
* Cytosine => Uracil. Cytosine + H2O <=> Uracil + Ammonia (R00974, EC 3.5.4.1). Catalysed by cytosine/creatinine deaminase: BFV67_20385.
* Uracil => UMP. UMP + Diphosphate <=> Uracil + 5-Phospho-alpha-D-ribose 1-diphosphate (R00966, EC 2.4.2.9). Catalysed by uracil phosphoribosyltransferase: BFV67_16125.
* UMP => Uridine. UMP + H2O <=> Uridine + Orthophosphate (R00963, EC 3.1.3.5, 3.1.3.-). Catalysed by 5'-nucleotidase: BFV67_05870; 5'/3'-nucleotidase: BFV67_17475; pyrimidine 5'-nucleotidase: BFV67_03015; 5'-nucleotidase / UDP-sugar diphosphatase: ushA.
* Uridine => UMP. ATP + Uridine <=> ADP + UMP (R00964, EC 2.7.1.48). Catalysed by uridine kinase: BFV67_14295.
* UMP => Uracil. UMP + H2O <=> Uracil + D-Ribose 5-phosphate (R12955, EC 3.2.2.10). Catalysed by pyrimidine/purine-5'-nucleotide nucleosidase: BFV67_17655.
* Uridine => UMP. GTP + Uridine <=> GDP + UMP (R00968, EC 2.7.1.48). Catalysed by uridine kinase: BFV67_14295.
* Uridine => Uracil. Uridine + H2O <=> Uracil + D-Ribose (R01080, EC 3.2.2.3, 3.2.2.8). Catalysed by pyrimidine-specific ribonucleoside hydrolase: BFV67_05775.
* Uridine <=> Uracil. Uridine + Orthophosphate <=> Uracil + alpha-D-Ribose 1-phosphate (R01876, EC 2.4.2.2, 2.4.2.3). Catalysed by uridine phosphorylase: BFV67_21155; purine/pyrimidine-nucleoside phosphorylase: BFV67_04465.
* CMP => Cytidine. CMP + H2O <=> Cytidine + Orthophosphate (R00511, EC 3.1.3.5, 3.1.3.-). Catalysed by 5'-nucleotidase: BFV67_05870; 5'/3'-nucleotidase: BFV67_17475; pyrimidine 5'-nucleotidase: BFV67_03015; 5'-nucleotidase / UDP-sugar diphosphatase: ushA.
* Cytidine => CMP. ATP + Cytidine <=> ADP + CMP (R00513, EC 2.7.1.48). Catalysed by uridine kinase: BFV67_14295.
* CMP <=> CDP. ATP + CMP <=> ADP + CDP (R00512, EC 2.7.4.25). Catalysed by CMP/dCMP kinase: BFV67_07195.
* Cytidine => CMP. GTP + Cytidine <=> GDP + CMP (R00517, EC 2.7.1.48). Catalysed by uridine kinase: BFV67_14295.
* Cytidine => Uridine. Cytidine + H2O <=> Uridine + Ammonia (R01878, EC 3.5.4.5). Catalysed by cytidine deaminase: BFV67_14600.
* Cytidine => Cytosine. Cytidine + H2O <=> Cytosine + D-Ribose (R02137, EC 3.2.2.8). Catalysed by pyrimidine-specific ribonucleoside hydrolase: BFV67_05775.
* Cytidine <=> Cytosine. Cytidine + Orthophosphate <=> Cytosine + alpha-D-Ribose 1-phosphate (R02296, EC 2.4.2.2). Catalysed by purine/pyrimidine-nucleoside phosphorylase: BFV67_04465.
* dCTP => dCMP. dCTP + H2O <=> dCMP + Diphosphate (R01668, EC 3.6.1.65). Catalysed by (d)CTP diphosphatase: BFV67_08510.
* dUMP => dUDP. ATP + dUMP <=> ADP + dUDP (R02098, EC 2.7.4.9). Catalysed by dTMP kinase: BFV67_08155.
* dUMP => Deoxyuridine. dUMP + H2O <=> Deoxyuridine + Orthophosphate (R02102, EC 3.1.3.5, 3.1.3.89, 3.1.3.-). Catalysed by 5'-nucleotidase: BFV67_05870; 5'/3'-nucleotidase: BFV67_17475; 5'-nucleotidase: BFV67_15055; 5'-deoxynucleotidase: BFV67_15360; pyrimidine 5'-nucleotidase: BFV67_03015; 5'-nucleotidase / UDP-sugar diphosphatase: ushA.
* Deoxyuridine => dUMP. ATP + Deoxyuridine <=> ADP + dUMP (R02099, EC 2.7.1.21). Catalysed by thymidine kinase: BFV67_12535.
* dCMP => Deoxycytidine. dCMP + H2O <=> Deoxycytidine + Orthophosphate (R01664, EC 3.1.3.5, 3.1.3.89, 3.1.3.-). Catalysed by 5'-nucleotidase: BFV67_05870; 5'/3'-nucleotidase: BFV67_17475; 5'-nucleotidase: BFV67_15055; 5'-deoxynucleotidase: BFV67_15360; pyrimidine 5'-nucleotidase: BFV67_03015; 5'-nucleotidase / UDP-sugar diphosphatase: ushA.
* dCMP <=> dCDP. ATP + dCMP <=> ADP + dCDP (R01665, EC 2.7.4.25). Catalysed by CMP/dCMP kinase: BFV67_07195.
* Deoxycytidine => Deoxyuridine. Deoxycytidine + H2O <=> Deoxyuridine + Ammonia (R02485, EC 3.5.4.5). Catalysed by cytidine deaminase: BFV67_14600.
* dCTP => dUTP. dCTP + H2O <=> dUTP + Ammonia (R02325, EC 3.5.4.13). Catalysed by dCTP deaminase: BFV67_14290.
* dTMP => Thymidine. dTMP + H2O <=> Thymidine + Orthophosphate (R01569, EC 3.1.3.5, 3.1.3.89, 3.1.3.-). Catalysed by 5'-nucleotidase: BFV67_05870; 5'/3'-nucleotidase: BFV67_17475; 5'-nucleotidase: BFV67_15055; 5'-deoxynucleotidase: BFV67_15360; pyrimidine 5'-nucleotidase: BFV67_03015; 5'-nucleotidase / UDP-sugar diphosphatase: ushA.
* Thymidine => dTMP. ATP + Thymidine <=> ADP + dTMP (R01567, EC 2.7.1.21). Catalysed by thymidine kinase: BFV67_12535.
* dTMP => Thymine. dTMP + H2O <=> Thymine + 2-Deoxy-D-ribose 1-phosphate (R12956, EC 3.2.2.10). Catalysed by pyrimidine/purine-5'-nucleotide nucleosidase: BFV67_17655.
* Thymidine <=> Thymine. Thymidine + Orthophosphate <=> Thymine + 2-Deoxy-D-ribose 1-phosphate (R01570, EC 2.4.2.2, 2.4.2.4). Catalysed by thymidine phosphorylase: BFV67_03060; purine/pyrimidine-nucleoside phosphorylase: BFV67_04465.
* dTTP => dTMP. dTTP + H2O <=> dTMP + Diphosphate (R11323, EC 3.6.1.9, 3.6.1.-). Catalysed by nucleoside triphosphate diphosphatase: BFV67_17590; nucleoside triphosphate pyrophosphatase: BFV67_19810.
* Inosine <=> IMP. ATP + Inosine <=> ADP + IMP (R01131, EC 2.7.1.73). Catalysed by inosine kinase: BFV67_04955.
* Adenosine <=> Adenine. Adenosine + Orthophosphate <=> Adenine + alpha-D-Ribose 1-phosphate (R01561, EC 2.4.2.1). Catalysed by purine-nucleoside phosphorylase: BFV67_03070; purine-nucleoside/S-methyl-5'-thioadenosine phosphorylase / adenosine deaminase: BFV67_16705; purine/pyrimidine-nucleoside phosphorylase: BFV67_04465.
* Xanthine => Xanthosine 5'-phosphate. Xanthosine 5'-phosphate + Diphosphate <=> Xanthine + 5-Phospho-alpha-D-ribose 1-diphosphate (R02142, EC 2.4.2.22, 2.4.2.8). Catalysed by hypoxanthine phosphoribosyltransferase: BFV67_03685; xanthine phosphoribosyltransferase: BFV67_04205.
* Xanthosine 5'-phosphate => Xanthosine. Xanthosine 5'-phosphate + H2O <=> Xanthosine + Orthophosphate (R02719, EC 3.1.3.5). Catalysed by 5'-nucleotidase: BFV67_05870; 5'/3'-nucleotidase: BFV67_17475; 5'-nucleotidase / UDP-sugar diphosphatase: ushA.
* Xanthosine <=> Xanthine. Xanthosine + Orthophosphate <=> Xanthine + alpha-D-Ribose 1-phosphate (R02297, EC 2.4.2.1). Catalysed by purine-nucleoside phosphorylase: BFV67_03070; purine/pyrimidine-nucleoside phosphorylase: BFV67_04465.
* ATP => AMP. ATP + H2O <=> AMP + Diphosphate (R00087, EC 3.6.1.9). Catalysed by nucleoside triphosphate diphosphatase: BFV67_17590.
* ATP => dATP. ATP + Formate <=> dATP + CO2 + H2O (R11634, EC 1.1.98.6). Catalysed by ribonucleoside-triphosphate reductase (formate): BFV67_02400.
* GTP => GMP. GTP + H2O <=> GMP + Diphosphate (R00426, EC 3.6.1.9). Catalysed by nucleoside triphosphate diphosphatase: BFV67_17590.
* GTP => dGTP. GTP + Formate <=> dGTP + CO2 + H2O (R11633, EC 1.1.98.6). Catalysed by ribonucleoside-triphosphate reductase (formate): BFV67_02400.
* UTP => UMP. UTP + H2O <=> UMP + Diphosphate (R00662, EC 3.6.1.9, 3.6.1.-). Catalysed by nucleoside triphosphate diphosphatase: BFV67_17590; nucleoside triphosphate pyrophosphatase: BFV67_19810; UTP pyrophosphatase: BFV67_19090.
* UTP => dUTP. UTP + Formate <=> dUTP + CO2 + H2O (R11635, EC 1.1.98.6). Catalysed by ribonucleoside-triphosphate reductase (formate): BFV67_02400.
* CTP => CMP. CTP + H2O <=> CMP + Diphosphate (R00515, EC 3.6.1.65, 3.6.1.9, 3.6.1.-). Catalysed by nucleoside triphosphate diphosphatase: BFV67_17590; nucleoside triphosphate pyrophosphatase: BFV67_19810; (d)CTP diphosphatase: BFV67_08510.
* CTP => dCTP. CTP + Formate <=> dCTP + CO2 + H2O (R11636, EC 1.1.98.6). Catalysed by ribonucleoside-triphosphate reductase (formate): BFV67_02400.
* Guanosine <=> GMP. ATP + Guanosine <=> ADP + GMP (R01228, EC 2.7.1.73). Catalysed by inosine kinase: BFV67_04955.
* XTP => Xanthosine 5'-phosphate. XTP + H2O <=> Xanthosine 5'-phosphate + Diphosphate (R02720, EC 3.6.1.66). Catalysed by XTP/dITP diphosphohydrolase: BFV67_18275.
* dIDP <=> dITP. ATP + dIDP <=> ADP + dITP (R03530, EC 2.7.4.6). Catalysed by nucleoside-diphosphate kinase: BFV67_16350.
* dITP => 2'-Deoxyinosine 5'-phosphate. dITP + H2O <=> 2'-Deoxyinosine 5'-phosphate + Diphosphate (R03531, EC 3.6.1.66). Catalysed by XTP/dITP diphosphohydrolase: BFV67_18275.
* 2'-Deoxyinosine 5'-phosphate => Deoxyinosine. 2'-Deoxyinosine 5'-phosphate + H2O <=> Deoxyinosine + Orthophosphate (R12958, EC 3.1.3.5, 3.1.3.89). Catalysed by 5'-nucleotidase: BFV67_05870; 5'/3'-nucleotidase: BFV67_17475; 5'-nucleotidase: BFV67_15055; 5'-deoxynucleotidase: BFV67_15360; 5'-nucleotidase / UDP-sugar diphosphatase: ushA.
* Deoxyinosine <=> Hypoxanthine. Deoxyinosine + Orthophosphate <=> Hypoxanthine + 2-Deoxy-D-ribose 1-phosphate (R02748, EC 2.4.2.1). Catalysed by purine-nucleoside phosphorylase: BFV67_03070.
* XTP => XDP. XTP + H2O <=> XDP + Orthophosphate (R12589, EC 3.6.1.73). Catalysed by inosine/xanthosine triphosphatase: BFV67_03125.
* ITP => IDP. ITP + H2O <=> IDP + Orthophosphate (R00719, EC 3.6.1.73). Catalysed by inosine/xanthosine triphosphatase: BFV67_03125.
* IDP <=> ITP. ATP + IDP <=> ADP + ITP (R00722, EC 2.7.4.6). Catalysed by nucleoside-diphosphate kinase: BFV67_16350.
* dAMP <=> dADP. ATP + dAMP <=> ADP + dADP (R01547, EC 2.7.4.3). Catalysed by adenylate kinase: BFV67_04945.
* dAMP => Deoxyadenosine. dAMP + H2O <=> Deoxyadenosine + Orthophosphate (R02088, EC 3.1.3.5, 3.1.3.89). Catalysed by 5'-nucleotidase: BFV67_05870; 5'/3'-nucleotidase: BFV67_17475; 5'-nucleotidase: BFV67_15055; 5'-deoxynucleotidase: BFV67_15360; 5'-nucleotidase / UDP-sugar diphosphatase: ushA.
* Deoxyadenosine => Deoxyinosine. Deoxyadenosine + H2O <=> Deoxyinosine + Ammonia (R02556, EC 3.5.4.4). Catalysed by adenosine deaminase: BFV67_09220.
* Deoxyadenosine <=> Adenine. Deoxyadenosine + Orthophosphate <=> Adenine + 2-Deoxy-D-ribose 1-phosphate (R02557, EC 2.4.2.1). Catalysed by purine-nucleoside phosphorylase: BFV67_03070.

[Modules complete in this genome]
* Adenine ribonucleotide biosynthesis, IMP => ADP,ATP (M00049)
* Guanine ribonucleotide biosynthesis, IMP => GDP,GTP (M00050)
* Pyrimidine ribonucleotide biosynthesis, UMP => UDP/UTP,CDP/CTP (M00052)
* Deoxyribonucleotide biosynthesis, ADP/GDP/CDP/UDP => dATP/dGTP/dCTP/dUTP (M00053)
* Pyrimidine deoxyribonucleotide biosynthesis, UDP => dTTP (M00938)
